Steroid metabolism in Homo sapiens
Subsystem of testcomputeFluxSplitsData (opencobra/cobratoolbox), a genome-scale metabolic model of Homo sapiens. It holds 12 reactions and 14 genes.

1. 3 Beta-Hydroxysteroid Dehydrogenase/Delta 5->4-Isomerase Type I, EC 5.3.3.1
   NAD+ + Pregnenolone → H+ + NADH + Progesterone  (cytosol)
   Genes: HSD3B1
   Evidence: PMID 16023337
   Note: progesterone prduction measured after the incubation of human granulosa cells with pregnenolone

2. Steroid 21-Monooxygenase, EC 1.14.99.10
   Oxygen + H+ + NADPH + Progesterone → 11-Deoxycorticosterone + H2O + NADP+  (cytosol)
   Genes: CYP21A2 or CYP21A2 or CYP21A2
   Evidence: PMID 3487786, 3038528

3. 3 Beta-Hydroxysteroid Dehydrogenase/Delta 5->4-Isomerase Type I, EC 5.3.3.1
   NAD+ + 3Beta-Hydroxyandrost-5-En-17-One → H+ + NADH + Androst-4-Ene-3,17-Dione  (endoplasmic reticulum)
   Genes: HSD3B2
   Evidence: PMID 12832414
   Note: kinetic studies done with recombinant human cDNA transfected into baculovirus

4. 3-Oxo-5-Alpha-Steroid 4-Dehydrogenase, EC 1.3.99.5
   H+ + NADPH + Androst-4-Ene-3,17-Dione → NADP+ + 5Alpha-Androstane-3,17-Dione  (endoplasmic reticulum)
   Genes: SRD5A1 or SRD5A2
   Evidence: PMID 14643063
   Note: see PMID: 14643063 there are actually two types, but the difference between them lies in optimal pH function - grouped as one reaction at his point to eliminate redundancy. NADP known to be cofactor NJ

5. Cytochrome P450 11A1, Mitochondrial [Precursor], EC 1.14.15.67
   2 Oxygen + H+ + NADPH + Cholesterol → 2 H2O + NADP+ + 4-Methylpentanal + Pregnenolone  (mitochondrion)
   Genes: CYP11A1
   Evidence: PMID 16232916
   Note: reaction sequence mx steps, grouped into single reaction uses adrenal ferredoxin NJ

6. Steroid 11-Beta-Hydroxylase, EC 1.14.15.4
   11-Deoxycorticosterone + Oxygen + H+ + NADPH → H2O + NADP+ + Corticosterone  (mitochondrion)
   Genes: CYP11B1
   Evidence: PMID 1741400
   Note: Characterization of cyp11b1 activity in transfected cos-7 cells using 11-deoxycorticosterone (DOC) as substrate and corticosterone formation quantifed by HPLC

7. Steroid Sulfotransferase, EC 2.8.2.2
   3'-Phosphoadenylyl Sulfate + Pregnenolone → H+ + Adenosine 3,5-Bismonophosphate + Pregnenolone Sulfate  (cytosol)
   Genes: SULT2A1 or SULT2B1 or SULT1A3
   Evidence: PMID 12145317, 9799594

8. Steryl-Sulfatase, EC 3.1.6.2
   H2O + 3Beta-Hydroxyandrost-5-En-17-One 3-Sulfate → H+ + 3Beta-Hydroxyandrost-5-En-17-One + Sulfate  (cytosol)
   Genes: STS
   Evidence: PMID 2668275, 6957717

9. UDP-Glucuronosyltransferase 1-10 Precursor, Microsomal, EC 2.4.1.17
   Bilirubin + Uridine-5?-Diphosphate-Glucuronate ⇌ Mono(Glucosyluronic Acid)Bilirubin + Uridine Diphosphate  (endoplasmic reticulum)
   Genes: UGT1A8
   Evidence: PMID 7945246
   Note: bil is taken up by cell - made reversible (actual measurements of deltaG/reversibility not described in literature currently) NJ. rate of estradiol (alpha and beta) glucuronidation by human bilirubin UGT quantified

10. Formation of 21-Hydroxypregnenolone, EC 1.14.99.10
   Oxygen + H+ + NADPH + Pregnenolone → H2O + NADP+ + 21-Hydroxypregnenolone  (cytosol)
   Genes: CYP21A2
   Evidence: PMID 21962087
   Note: smiley solution for gap filling

11. Estrogen Sulfotransferase, EC 2.8.2.4
   3'-Phosphoadenylyl Sulfate + Estrone → H+ + Adenosine 3,5-Bismonophosphate + Estrone 3-Sulfate  (cytosol)
   Genes: SULT1E1 or SULT1A1 or SULT1A1 or SULT1A1 or SULT1A1 or SULT1A1 or SULT1A3
   Evidence: PMID 11535246, 8185618

12. Steryl-Sulfatase, EC 3.1.6.2
   H2O + Estrone 3-Sulfate → H+ + Estrone + Sulfate  (cytosol)
   Genes: STS
   Evidence: PMID 2668275, 6957717